Cardiolipin Biosynthesis CL(i-12:0/18:2(9Z,11Z)/i-18:0/i-22:0) (SMP0049354, PW050262)

Organism: Homo sapiens
Category: Disease

Reactions and transport:
1. NADH + Dihydroxyacetone phosphate + Hydrogen Ion => NAD + Glycerol 3-phosphate; catalysed by Glycerol-3-phosphate dehydrogenase [NAD(+)], cytoplasmic (GPD1)
2. Isododecanoyl-CoA + Glycerol 3-phosphate => Coenzyme A + LPA(i-12:0/0:0); catalysed by Glycerol-3-phosphate acyltransferase 1, mitochondrial (GPAM)
3. LPA(i-12:0/0:0) + (9Z,11Z)-Octadecadienoyl-CoA => Coenzyme A + PA(i-12:0/18:2(9Z,11Z)); catalysed by 1-acyl-sn-glycerol-3-phosphate acyltransferase epsilon (AGPAT5)
4. Cytidine triphosphate + PA(i-12:0/18:2(9Z,11Z)) => CDP-DG(i-12:0/18:2(9Z,11Z)) + Pyrophosphate; catalysed by Phosphatidate cytidylyltransferase 2 (CDS2); EC 2.7.7.41
5. CDP-DG(i-12:0/18:2(9Z,11Z)) + Glycerol 3-phosphate => Cytidine monophosphate + PGP(i-12:0/18:2(9Z,11Z)); catalysed by CDP-diacylglycerol--glycerol-3-phosphate 3-phosphatidyltransferase, mitochondrial (PGS1); EC 2.7.8.5
6. PGP(i-12:0/18:2(9Z,11Z)) + Water => PG(i-12:0/18:2(9Z,11Z)) + Phosphate; catalysed by Phosphatidylglycerophosphatase and protein-tyrosine phosphatase 1 (PTPMT1)
7. CDP-DG(i-18:0/i-22:0) + PG(i-12:0/18:2(9Z,11Z)) => Cytidine monophosphate + CL(i-12:0/18:2(9Z,11Z)/i-18:0/i-22:0); catalysed by Cardiolipin synthase (CRLS1)

Linked pathways:
Glycolysis via Dihydroxyacetone phosphate

Proteins:
Phosphatidate cytidylyltransferase 2 (CDS2, O95674); Cardiolipin synthase (CRLS1, Q9UJA2); CDP-diacylglycerol--glycerol-3-phosphate 3-phosphatidyltransferase, mitochondrial (PGS1, Q32NB8); Glycerol-3-phosphate acyltransferase 1, mitochondrial (GPAM, Q9HCL2); Glycerol-3-phosphate dehydrogenase [NAD(+)], cytoplasmic (GPD1, P21695); Phosphatidylglycerophosphatase and protein-tyrosine phosphatase 1 (PTPMT1, Q8WUK0); 1-acyl-sn-glycerol-3-phosphate acyltransferase epsilon (AGPAT5, Q9NUQ2)

Metabolites:
(9Z,11Z)-Octadecadienoyl-CoA; CDP-DG(i-12:0/18:2(9Z,11Z)); CDP-DG(i-18:0/i-22:0); CL(i-12:0/18:2(9Z,11Z)/i-18:0/i-22:0); Coenzyme A; Cytidine monophosphate; Cytidine triphosphate; Dihydroxyacetone phosphate; Glycerol 3-phosphate; Hydrogen Ion; Isododecanoyl-CoA; LPA(i-12:0/0:0); NAD; NADH; PA(i-12:0/18:2(9Z,11Z)); PG(i-12:0/18:2(9Z,11Z)); PGP(i-12:0/18:2(9Z,11Z)); Phosphate; Pyrophosphate; Water

Description:
Cardiolipin (CL) is an important component of the inner mitochondrial membrane where it constitutes about 20% of the total lipid composition. It is essential for the optimal function of numerous enzymes that are involved in mitochondrial energy metabolism. (Wikipedia) Cardiolipin biosynthesis occurs mainly in the mitochondria, but there also exists an alternative synthesis route for CDP-diacylglycerol that takes place in the endoplasmic reticulum. This second route may supplement this pathway. All membrane-localized enzymes are coloured dark green in the image. First, dihydroxyacetone phosphate (or glycerone phosphate) from glycolysis is used by the cytosolic enzyme glycerol-3-phosphate dehydrogenase [NAD(+)] to synthesize sn-glycerol 3-phosphate. Second, the mitochondrial outer membrane enzyme glycerol-3-phosphate acyltransferase esterifies an acyl-group to the sn-1 position of sn-glycerol 3-phosphate to form 1-acyl-sn-glycerol 3-phosphate (lysophosphatidic acid or LPA). Third, the enzyme 1-acyl-sn-glycerol-3-phosphate acyltransferase converts LPA into phosphatidic acid (PA or 1,2-diacyl-sn-glycerol 3-phosphate) by esterifying an acyl-group to the sn-2 position of the glycerol backbone. PA is then transferred to the inner mitochondrial membrane to continue cardiolipin synthesis. Fourth, magnesium-dependent phosphatidate cytidylyltransferase catalyzes the conversion of PA into CDP-diacylglycerol. Fifth, CDP-diacylglycerol--glycerol-3-phosphate 3-phosphatidyltransferase synthesizes phosphatidylglycerophosphate (PGP). Sixth, phosphatidylglycerophosphatase and protein-tyrosine phosphatase dephosphorylates PGP to form phosphatidylglycerol (PG). Last, cardiolipin synthase catalyzes the synthesis of cardiolipin by transferring a phosphatidyl group from a second CDP-diacylglycerol to PG. It requires a divalent metal cation cofactor. Newly synthesized cardiolipins undergo remodeling, a process carried out by the enzyme tafazzin. A mutated tafazzin gene disrupts this post-synthetic remodeling and causes Barth syndrome (BTHS), an X-linked human disease (PMID: 16973164). BTHS patients seem to lack acyl specificity and consequently, many potential cardiolipin species can exist (PMID: 16226238).

References:
PMID 16678169, PMID 21173190, PMID 22409430, PMID 18238778, PMID 16460752, PMID 24549054, PMID 7772607, PMID 14702039, PMID 17974005